1,4-dichlorobenzene degradation in Brevundimonas naejangsanensis
Subsystem of Brevundimonas-naejangsanensis (paromita98/RECONSTRUCTION-OF-GENOME-SCALE-METABOLIC-MODEL), a genome-scale metabolic model of Brevundimonas naejangsanensis. It holds 19 reactions and 6 genes.

reaction | equation | compartment | EC | gene rule | PMID
4-Carboxymethylenebut-2-en-4-olide lactonohydrolase | H2O + 4-Carboxymethylenebut-2-en-4-olide => H+ + Maleylacetate | cytosol | 3.1.1.45 | NZ_CP032707_1_1204299_1203589 | -
3-oxoadipate:NAD+ oxidoreductase | H+ + NADH + Maleylacetate => NAD + 3-Oxoadipate | cytosol | 1.3.1.32 | NZ_CP032707_1_1326563_1327969 or NZ_CP032707_1_153547_152096 or NZ_CP032707_1_1634255_1632834 or NZ_CP032707_1_2027115_2025856 | -
3-oxoadipate:NADP+ oxidoreductase | H+ + NADPH + Maleylacetate => NADP + 3-Oxoadipate | cytosol | 1.3.1.32 | NZ_CP032707_1_1326563_1327969 or NZ_CP032707_1_153547_152096 or NZ_CP032707_1_1634255_1632834 or NZ_CP032707_1_2027115_2025856 | -
5-fluoromuconolactone lactonohydrolase | H2O + 5-Fluoromuconolactone <=> 2 H+ + Maleylacetate + F- | cytosol | 3.1.1.45 | NZ_CP032707_1_1204299_1203589 | -
4-fluoromuconolactone lactonohydrolase | H2O + 4-Fluoromuconolactone <=> 2 H+ + Maleylacetate + F- | cytosol | 3.1.1.45 | NZ_CP032707_1_1204299_1203589 | -
2,4-Dichloro-2,5-dihydro-5-oxofuran-2-acetate lyase (decyclizing) | 3,5-Dichloro-2,5-dihydro-2-oxofuran-5-acetate <=> H+ + 2,4-Dichloro-cis,cis-muconate | cytosol | 5.5.1.11 | NZ_CP032707_1_1314157_1315272 | -
rxn03694 | 2,4-Dichloro-cis,cis-muconate <=> Cl- + trans-2-Chlorodienelactone | cytosol | 5.5.1.11 | NZ_CP032707_1_1314157_1315272 | -
Protoanemonin lactonohydrolase | H2O + Protoanemonin => H+ + cis-Acetylacrylate | cytosol | 3.1.1.45 | NZ_CP032707_1_1204299_1203589 | -
rxn03801 | H2O + cis-2-Chlorodienelactone => H+ + 2-Chloromaleylacetate | cytosol | 3.1.1.45 | NZ_CP032707_1_1204299_1203589 | -
rxn04646 | H+ + O2 + NADH + Trichlorobenzene A => NAD + 3,4,6-Trichloro-cis-1,2-dihydroxycyclohexa-3,5-diene | cytosol | 1.14.12.26 | - | -
4-carboxymethylenebut-2-en-4-olide lactonohydrolase | H2O + 2,5-Dichloro-carboxymethylenebut-2-en-4-olide => H+ + 2,5-Dichloro-4-oxohex-2-enedioate | cytosol | 3.1.1.45 | NZ_CP032707_1_1204299_1203589 | -
4-carboxymethylenebut-2-en-4-olide lactonohydrolase | H2O + trans-4-Carboxymethylenebut-2-en-4-olide => H+ + Maleylacetate | cytosol | 3.1.1.45 | NZ_CP032707_1_1204299_1203589 | -
rxn04671 | H+ + O2 + NADH + Chlorobenzene => NAD + 3-Chloro-cis-1,2-dihydroxycyclohexa-3,5-diene | cytosol | 1.14.12.26 | - | -
2,3,5-trichlorodienelactone lactonohydrolase | H2O + 2,3,5-Trichlorodienelactone => H+ + 2,3,5-Trichloromaleylacetate | cytosol | 3.1.1.45 | NZ_CP032707_1_1204299_1203589 | -
dienelactone hydrolase | H2O + 3-Chloro-2-methyldienelactone => H+ + 3-Chloro-2-methylmaleylacetate | cytosol | 3.1.1.45 | NZ_CP032707_1_1204299_1203589 | -
dienelactone hydrolase | H2O + 2-Chloro-5-methyl-cis-dienelactone => H+ + 2-Chloro-5-methylmaleylacetate | cytosol | 3.1.1.45 | NZ_CP032707_1_1204299_1203589 | -
maleylacetate reductase | H+ + NADH + 5-Methylmaleylacetate => NAD + 2-Methyl-3-oxoadipate | cytosol | 1.3.1.32 | NZ_CP032707_1_1326563_1327969 or NZ_CP032707_1_153547_152096 or NZ_CP032707_1_1634255_1632834 or NZ_CP032707_1_2027115_2025856 | -
RXN-9853 | H+ + O2 + NADH + 1,3-Dichlorobenzene => NAD + (1R,2S)-3,5-dichlorocyclohexa-3,5-diene-1,2-diol | cytosol | 1.14.12.26 | - | -
RXN-9878 | H+ + O2 + NADH + o-Dichlorobenzene => NAD + (1R,2S)-3,4-dichlorocyclohexa-3,5-diene-1,2-diol | cytosol | 1.14.12.26 | - | -

Genes: NZ_CP032707_1_1326563_1327969, NZ_CP032707_1_153547_152096, NZ_CP032707_1_1634255_1632834, NZ_CP032707_1_2027115_2025856, NZ_CP032707_1_1204299_1203589, NZ_CP032707_1_1314157_1315272